Thermus thermophilus HB8 SEED model (ModelSEED/ProjectNotebooks): Methionine Biosynthesis
Organism: Thermus thermophilus HB8
14 reactions and 11 genes.

reaction | equation | compartment | EC | gene rule | PMID
rxn04954: 5-methyltetrahydrofolate:NAD+ oxidoreductase | NAD + 5-Methyltetrahydrofolate ⇌ NADH + H+ + 5-10-Methylenetetrahydrofolate | cytosol | 1.5.1.20 | peg.358 | -
rxn00910: 5-methyltetrahydrofolate:NADP+ oxidoreductase | NADP + 5-Methyltetrahydrofolate ⇌ NADPH + H+ + 5-10-Methylenetetrahydrofolate | cytosol | 1.5.1.20 | peg.358 | -
rxn01302: L-Homoserine:NADP+ oxidoreductase | NADP + L-Homoserine ⇌ NADPH + H+ + L-Aspartate4-semialdehyde | cytosol | 1.1.1.3 | peg.600 | -
rxn00649: O3-Acetyl-L-serine acetate-lyase (adding hydrogen sulfide) | H2S + O-Acetyl-L-serine → Acetate + H+ + L-Cysteine | cytosol | 2.5.1.47 | peg.378 | -
rxn06078: O-Acetyl-L-homoserine acetate-lyase (adding methanethiol) | H2S2O3 + O-Acetyl-L-homoserine + trdrd ⇌ Acetate + Sulfite + Homocysteine + trdox | cytosol | 2.5.1.49 | (peg.1354) or (peg.790) | -
rxn05733: cysteine synthase (Thiosulfate) | H2S2O3 + O-Acetyl-L-serine + trdrd ⇌ Acetate + Sulfite + L-Cysteine + trdox | cytosol | 4.2.99.8 | peg.378 | -
rxn00693: 5-Methyltetrahydrofolate:L-homocysteine S-methyltransferase | Homocysteine + 5-Methyltetrahydrofolate ⇌ L-Methionine + Tetrahydrofolate | cytosol | 2.1.1.13 | peg.531 | -
rxn00126: ATP:L-methione S-adenosyltransferase | H2O + ATP + L-Methionine → Phosphate + PPi + S-Adenosyl-L-methionine | cytosol | 2.5.1.6 | peg.1954 | -
rxn05958: S-(5-deoxy-D-ribos-5-yl)-L-homocysteine homocysteine-lyase | S-Ribosylhomocysteine ⇌ Homocysteine + 4-5-dihydroxy-2-3-pentanedione | cytosol | 4.4.1.21 | peg.1863 | -
rxn05957: O-Succinyl-L-homoserine succinate-lyase (adding cysteine) | H2S + O-Succinyl-L-homoserine ⇌ Succinate + H+ + Homocysteine | cytosol | 2.5.1.48 | (peg.1354) or (peg.790) | -
rxn01300: ATP:L-homoserine O-phosphotransferase | ATP + L-Homoserine ⇌ ADP + O-Phospho-L-homoserine | cytosol | 2.7.1.39 | peg.1673 | -
rxn00143: S-Adenosyl-L-homocysteine homocysteinylribohydrolase | H2O + S-Adenosyl-homocysteine ⇌ Adenine + S-Ribosylhomocysteine | cytosol | 3.2.2.9 | peg.1862 | -
rxn01303: Acetyl-CoA:L-homoserine O-acetyltransferase | Acetyl-CoA + L-Homoserine → CoA + O-Acetyl-L-homoserine | cytosol | 2.3.1.31 | peg.789 | -
rxn00952: O-Acetyl-L-homoserine acetate-lyase (adding methanethiol) | H2S + O-Acetyl-L-homoserine → Acetate + H+ + Homocysteine | cytosol | 2.5.1.49 | (peg.1354) or (peg.790) | -